Gut microbiome atlas model msp_0479: Selenocompound metabolism
Organism: [Eubacterium] sp. Marseille-P5640 (metagenomic species pangenome msp_0479)
4 reactions.
The model file names no subsystems; reactions are grouped by the subsystem or pathway that their identifiers have in BiGG, VMH, KEGG or MetaCyc, so a group may be only a fragment of its pathway.

- H2O + Selenomethionine ⇌ NH3 + 2-Oxobutyrate + Methaneselenol in the cytosol. Selenomethionine methanethiol-lyase (deaminating) (EC 4.4.1.11), no gene assigned.
- H2O + Selenocystathionine → NH3 + Pyruvate + Selenohomocysteine in the cytosol. Selenocystathionine L-homocysteine-lyase (deaminating) (EC 4.4.1.8), no gene assigned.
- 3 NADPH + 3 H+ + Selenite → 3 H2O + 3 NADP + Selenide in the cytosol. Hydrogen selenide:NADP+ oxidoreductase (EC 1.8.1.-), no gene assigned.
- H2O + ATP + Selenide ⇌ Phosphate + AMP + 2 H+ + Selenophosphate in the cytosol. ATP:selenide, water phosphotransferase (EC 2.7.9.3), no gene assigned.